Path2Models BMID000000142751: Galactose metabolism
Organism: Bacillus subtilis subsp. subtilis str. BSP1
24 reactions and 17 genes.
The model assigns no subsystems; reactions are grouped by the KEGG pathway of their KEGG reaction, so a group may be only a fragment of its pathway. Arrows are two-way because the pipeline did not curate directions.

1. alpha-D-Glucose 1-phosphate 1,6-phosphomutase (MNXR34277_i), EC 5.4.2.10, 5.4.2.2, 5.4.2.5, 5.4.2.6, 5.4.2.8
   alpha-D-glucose 6-phosphate(2-) ⇌ alpha-D-glucose 1-phosphate(2-)  (intracellular)
   Genes: A7A1_3796

2. UTP:alpha-D-glucose-1-phosphate uridylyltransferase (MNXR37123_i), EC 2.7.7.9
   H(+) + diphosphate(3-) + UDP-D-glucose(2-) ⇌ H(+) + UTP (3-) + alpha-D-glucose 1-phosphate(2-)  (intracellular)
   Genes: A7A1_0706 or A7A1_1154 or A7A1_2149

3. UDP-glucose:alpha-D-galactose-1-phosphate uridylyltransferase (MNXR56013_i), EC 2.7.7.12
   alpha-D-galactose 1-phosphate(2-) + UDP-D-glucose(2-) ⇌ alpha-D-glucose 1-phosphate(2-) + UDP-alpha-D-galactose  (intracellular)
   Genes: A7A1_2112

4. UDP-glucose 4-epimerase (MNXR55998_i), EC 5.1.3.2
   UDP-D-glucose(2-) ⇌ UDP-alpha-D-galactose  (intracellular)
   Genes: A7A1_2041

5. UTP:alpha-D-galactose-1-phosphate uridylyltransferase (MNXR55540_i), EC 2.7.7.10
   H(+) + diphosphate(3-) + UDP-alpha-D-galactose ⇌ H(+) + UTP (3-) + alpha-D-galactose 1-phosphate(2-)  (intracellular)
   Genes: A7A1_2112

6. ATP:D-galactose 1-phosphotransferase (MNXR32659_i), EC 2.7.1.6
   H(+) + alpha-D-galactose 1-phosphate(2-) + ADP ⇌ ATP + D-galactopyranose  (intracellular)
   Genes: A7A1_2111

7. R03634 (MNXR35877_i), EC 3.2.1.22
   raffinose + D-galactopyranose ⇌ stachyose + H2O  (intracellular)
   Genes: A7A1_1646 or A7A1_1757 or A7A1_2768

8. Stachyose fructohydrolase (MNXR59507_i), EC 3.2.1.26
   stachyose + H2O ⇌ beta-D-fructofuranose + manninotriose  (intracellular)
   Genes: A7A1_0223

9. R05549 (MNXR59878_i), EC 3.2.1.22
   melibiose + D-galactopyranose ⇌ manninotriose + H2O  (intracellular)
   Genes: A7A1_1646 or A7A1_1757 or A7A1_2768

10. sucrose glucohydrolase (MNXR55928_i), EC 3.2.1.10, 3.2.1.20, 3.2.1.26, 3.2.1.48
   sucrose + H2O ⇌ beta-D-fructofuranose + D-glucopyranose  (intracellular)
   Genes: A7A1_2241 or A7A1_1914 or A7A1_2676

11. Raffinose fructohydrolase (MNXR55876_i), EC 3.2.1.26
   H2O + raffinose ⇌ melibiose + beta-D-fructofuranose  (intracellular)
   Genes: A7A1_0223

12. melibiose galactohydrolase (MNXR31035_i), EC 3.2.1.20, 3.2.1.22
   melibiose + H2O ⇌ D-glucopyranose + D-galactopyranose  (intracellular)
   Genes: A7A1_1646 or A7A1_1757 or A7A1_2768

13. Raffinose galactohydrolase (MNXR32322_i), EC 3.2.1.22
   H2O + raffinose ⇌ sucrose + D-galactopyranose  (intracellular)
   Genes: A7A1_1646 or A7A1_1757 or A7A1_2768

14. Galactosylglycerol galactohydrolase (MNXR31560_i), EC 3.2.1.22
   H2O + 3-beta-D-galactosyl-sn-glycerol ⇌ alditol + D-galactopyranose  (intracellular)
   Genes: A7A1_1646 or A7A1_1757 or A7A1_2768

15. Epimelibiose galactohydrolase (MNXR31168_i), EC 3.2.1.22
   H2O + Epimelibiose ⇌ D-mannopyranose + D-galactopyranose  (intracellular)
   Genes: A7A1_1646 or A7A1_1757 or A7A1_2768

16. Melibiitol galactohydrolase (MNXR55703_i), EC 3.2.1.22
   H2O + 1-O-β-D-glucopyranosyl-D-mannitol ⇌ D-glucitol + D-galactopyranose  (intracellular)
   Genes: A7A1_1646 or A7A1_1757 or A7A1_2768

17. 3-O-alpha-D-Galactosyl-1D-myo-inositol galactohydrolase (MNXR31508_i), EC 3.2.1.22
   H2O + alpha-D-galactosyl-(1->3)-1D-myo-inositol ⇌ myo-inositol + D-galactopyranose  (intracellular)
   Genes: A7A1_1646 or A7A1_1757 or A7A1_2768

18. Galactan galactohydrolase (MNXR59222_i), EC 3.2.1.23
   H2O + galactan ⇌ galactan + D-galactopyranose  (intracellular)
   Genes: A7A1_2632

19. UTP:D-Tagatose 6-phosphate 1-phosphotransferase (MNXR59464_i), EC 2.7.1.11
   2 H(+) + D-tagatose 1,6-bisphosphate + UDP ⇌ UTP (3-) + D-tagatofuranose 6-phosphate(2-)  (intracellular)
   Genes: A7A1_0762

20. ATP:D-tagatose-6-phosphate 1-phosphotransferase (MNXR4173_i), EC 2.7.1.11, 2.7.1.144, 2.7.1.145, 2.7.1.56
   H(+) + D-tagatose 1,6-bisphosphate + ADP ⇌ ATP + D-tagatofuranose 6-phosphate(2-)  (intracellular)
   Genes: A7A1_0762

21. CTP:D-Tagatose 6-phosphate 1-phosphotransferase (MNXR59463_i), EC 2.7.1.11
   2 H(+) + D-tagatose 1,6-bisphosphate + CDP ⇌ CTP(3-) + D-tagatofuranose 6-phosphate(2-)  (intracellular)
   Genes: A7A1_0762

22. ITP:D-Tagatose 6-phosphate 1-phosphotransferase (MNXR59465_i), EC 2.7.1.11
   2 H(+) + D-tagatose 1,6-bisphosphate + IDP ⇌ ITP(3-) + D-tagatofuranose 6-phosphate(2-)  (intracellular)
   Genes: A7A1_0762

23. ATP:alpha-D-glucose 6-phosphotransferase (MNXR14890_i), EC 2.7.1.1, 2.7.1.2
   H(+) + alpha-D-glucose 6-phosphate(2-) + ADP ⇌ ATP + alpha-D-glucose  (intracellular)
   Genes: A7A1_3556

24. alpha-D-Glucose 6-phosphate phosphohydrolase (MNXR14892_i), EC 3.1.3.9
   H2O + alpha-D-glucose 6-phosphate(2-) ⇌ phosphate + alpha-D-glucose  (intracellular)
   Genes: A7A1_3556